One subsystem of Gut microbiome atlas model msp_0011, a genome-scale metabolic model of Bacteroides thetaiotaomicron (metagenomic species pangenome msp_0011): 11 reactions.
The model file names no subsystems; reactions are grouped by the subsystem or pathway that their identifiers have in BiGG, VMH, KEGG or MetaCyc, so a group may be only a fragment of its pathway.

1. GTP 7,8-8,9-dihydrolase (pyrophosphate-forming), EC 3.5.4.25
   3 H2O + GTP → PPi + Formate + H+ + 2,5-Diamino-6-(5'-phosphoribosylamino)-4-pyrimidineone  (cytosol)

2. 2,5-Diamino-6-hydroxy-4-(5-phosphoribosylamino)-pyrimidine, EC 3.5.4.26
   H2O + H+ + 2,5-Diamino-6-(5'-phosphoribosylamino)-4-pyrimidineone → NH3 + 5-Amino-6--5-phosphoribosylaminouracil  (cytosol)

3. 5-amino-6-(5-phosphoribitylamino)uracil:NADP+ 1'-oxidoreductase, EC 1.1.1.193
   NADPH + H+ + 5-Amino-6--5-phosphoribosylaminouracil → NADP + 5-Amino-6--5-phosphoribitylaminouracil  (cytosol)

4. pyrimidine phosphatase, EC 3.1.3.-
   H2O + 5-Amino-6--5-phosphoribitylaminouracil → Phosphate + H+ + 4--1-D-Ribitylamino-5-aminouracil  (cytosol)

5. 6,7-Dimethyl-8-(1-D-ribityl)lumazine:6,7-dimethyl-8-(1-D-ribityl), EC 2.5.1.9
   4--1-D-Ribitylamino-5-aminouracil + 3-4-dihydroxy-2-butanone4-phosphate ⇌ 2 H2O + Phosphate + H+ + 6-7-Dimethyl-8--1-D-ribityllumazine  (cytosol)

6. 6,7-Dimethyl-8-(1-D-ribityl)lumazine:6,7-dimethyl-8-(1-D-ribityl), EC 2.5.1.9
   2 6-7-Dimethyl-8--1-D-ribityllumazine → Riboflavin + 4--1-D-Ribitylamino-5-aminouracil  (cytosol)

7. ATP:riboflavin 5'-phosphotransferase, EC 2.7.1.26
   ATP + Riboflavin → ADP + FMN  (cytosol)

8. FAD nucleotidohydrolase, EC 3.6.1.9, 3.6.1.18
   AMP + FMN → H2O + FAD  (cytosol)

9. ATP:FMN adenylyltransferase, EC 2.7.7.2
   ATP + FMN → PPi + FAD  (cytosol)

10. Riboflavin-5-phosphate phosphohydrolase (acid optimum), EC 3.1.3.2
   H2O + FMN → Phosphate + H+ + Riboflavin  (cytosol)

11. 3,4-Dihydroxy-2-butanone 4-phosphate synthase, EC 4.1.99.12
   D-Ribulose5-phosphate → Formate + H+ + 3-4-dihydroxy-2-butanone4-phosphate  (cytosol)

Subsystem: Riboflavin metabolism